AGORA2 Alistipes sp AL 1: Fructose and mannose metabolism
Organism: Alistipes sp AL 1
11 reactions and 15 genes.

1. D-Fructose 1-Phosphate D-Glyceraldehyde-3-Phosphate-Lyase, EC 4.1.2.13
   D-Fructose 1-phosphate <-> Dihydroxyacetone phosphate + D-Glyceraldehyde  (cytosol)
   Genes: TA91_RS08705 or TA91_RS05135
   Rhea 30854; KEGG R02568; MetaNetX MNXR99460

2. Rhamnulose-1-phosphate aldolase, EC 4.1.2.19
   L-Rhamnulose 1-phosphate <-> Dihydroxyacetone phosphate + (S)-lactaldehyde  (cytosol)
   Genes: TA91_RS03730
   MetaNetX MNXR84117

3. L-fucose isomerase, EC 5.3.1.25
   L-fucose <-> L-fuculose  (cytosol)
   Genes: TA91_RS03250
   MetaNetX MNXR2192

4. Hexokinase (D-Fructose:ATP), EC 2.7.1.1, 2.7.1.4
   ATP + D-Fructose -> ADP + D-Fructose 6-phosphate + proton  (cytosol)
   Genes: TA91_RS08895
   KEGG R00867; MetaNetX MNXR100614

5. mannitol-1-phosphate 5-dehydrogenase, EC 1.1.1.17
   D-Mannitol 1-phosphate + Nicotinamide adenine dinucleotide <-> D-Fructose 6-phosphate + proton + Nicotinamide adenine dinucleotide - reduced  (cytosol)
   Genes: TA91_RS10480
   MetaNetX MNXR83262

6. Mannose-6-Phosphate Isomerase, EC 5.3.1.8
   D-Mannose 6-phosphate <-> D-Fructose 6-phosphate  (cytosol)
   Genes: (TA91_RS11550 or TA91_RS12430) or TA91_RS00315
   KEGG R01819; MetaNetX MNXR101382

7. Mannose-1-Phosphate Guanylyltransferase (GDP), EC 2.7.7.22
   GDP + proton + D-Mannose 1-phosphate -> GDP-alpha-D-mannose(2-) + hydrogenphosphate  (cytosol)
   Genes: TA91_RS13240
   Rhea 12908; KEGG R00883; MetaNetX MNXR101376

8. Alpha-galactosidase (EC 3.2.1.22)
   Water + mannotriose (beta-1,4) <-> D-Galactose + Melibiose  (cytosol)
   Genes: TA91_RS11225 or TA91_RS03810
   MetaNetX MNXR79744

9. Phosphomannomutase, EC 5.4.2.8
   D-Mannose 1-phosphate <-> D-Mannose 6-phosphate  (cytosol)
   Genes: TA91_RS10515
   Rhea 11143; KEGG R01818; MetaNetX MNXR101729

10. L-rhamnose isomerase, EC 5.3.1.14
   L-Rhamnose <-> L-Rhamnulose  (cytosol)
   Genes: TA91_RS03715
   MetaNetX MNXR4630

11. rhamnulokinase, EC 2.7.1.5
   ATP + L-Rhamnulose -> ADP + proton + L-Rhamnulose 1-phosphate  (cytosol)
   Genes: TA91_RS03710
   MetaNetX MNXR4631